Transport, Inner Membrane in an organism or community that the file does not name (part 1 of 2)
Subsystem of lane122s000518_bin.1.p (franciscozorrilla/soil_auxo), a genome-scale metabolic model of an organism or community that the file does not name. It holds 149 reactions and 103 genes.
The model file names no subsystems; reactions are grouped by the subsystem or pathway that their identifiers have in BiGG, VMH, KEGG or MetaCyc, so a group may be only a fragment of its pathway.

1. 1,2 diacylglycerol transport via flipping (periplasm to cytoplasm, n-C12:0)
   1,2-Diacyl-sn-glycerol (didodecanoyl, n-C12:0) [periplasm] -> 1,2-Diacyl-sn-glycerol (didodecanoyl, n-C12:0) [cytosol]

2. 1,2 diacylglycerol transport via flipping (periplasm to cytoplasm, n-C14:0)
   1,2-Diacyl-sn-glycerol (ditetradecanoyl, n-C14:0) [periplasm] -> 1,2-Diacyl-sn-glycerol (ditetradecanoyl, n-C14:0) [cytosol]

3. 1,2 diacylglycerol transport via flipping (periplasm to cytoplasm, n-C14:1)
   1,2-Diacyl-sn-glycerol (ditetradec-7-enoyl, n-C14:1) [periplasm] -> 1,2-Diacyl-sn-glycerol (ditetradec-7-enoyl, n-C14:1) [cytosol]

4. 1,2 diacylglycerol transport via flipping (periplasm to cytoplasm, n-C16:0)
   1,2-Diacyl-sn-glycerol (dihexadecanoyl, n-C16:0) [periplasm] -> 1,2-Diacyl-sn-glycerol (dihexadecanoyl, n-C16:0) [cytosol]

5. 1,2 diacylglycerol transport via flipping (periplasm to cytoplasm, n-C16:1)
   1,2-Diacyl-sn-glycerol (dihexadec-9-enoyl, n-C16:1) [periplasm] -> 1,2-Diacyl-sn-glycerol (dihexadec-9-enoyl, n-C16:1) [cytosol]

6. 1,2 diacylglycerol transport via flipping (periplasm to cytoplasm, n-C18:0)
   1,2-Diacyl-sn-glycerol (dioctadecanoyl, n-C18:0) [periplasm] -> 1,2-Diacyl-sn-glycerol (dioctadecanoyl, n-C18:0) [cytosol]

7. 1,2 diacylglycerol transport via flipping (periplasm to cytoplasm, n-C18:1)
   1,2-Diacyl-sn-glycerol (dioctadec-11-enoyl, n-C18:1) [periplasm] -> 1,2-Diacyl-sn-glycerol (dioctadec-11-enoyl, n-C18:1) [cytosol]

8. 2 5 diketo D gluconate transport via proton symport  reversible  periplasm
   2,5-diketo-D-gluconate [periplasm] + H+ [periplasm] -> 2,5-diketo-D-gluconate [cytosol] + H+ [cytosol]

9. 2-Acyl-sn-glycero-3-phosphoethanolamine (n-C12:0) transporter via facilitated diffusion (periplasm)
   2-Acyl-sn-glycero-3-phosphoethanolamine (n-C12:0) [periplasm] -> 2-Acyl-sn-glycero-3-phosphoethanolamine (n-C12:0) [cytosol]

10. 2-Acyl-sn-glycero-3-phosphoethanolamine (n-C14:0) transporter via facilitated diffusion (periplasm)
   2-Acyl-sn-glycero-3-phosphoethanolamine (n-C14:0) [periplasm] -> 2-Acyl-sn-glycero-3-phosphoethanolamine (n-C14:0) [cytosol]

11. 2-Acyl-sn-glycero-3-phosphoethanolamine (n-C14:1) transporter via facilitated diffusion (periplasm)
   2-Acyl-sn-glycero-3-phosphoethanolamine (n-C14:1) [periplasm] -> 2-Acyl-sn-glycero-3-phosphoethanolamine (n-C14:1) [cytosol]

12. 2-Acyl-sn-glycero-3-phosphoethanolamine (n-C16:0) transporter via facilitated diffusion (periplasm)
   2-Acyl-sn-glycero-3-phosphoethanolamine (n-C16:0) [periplasm] -> 2-Acyl-sn-glycero-3-phosphoethanolamine (n-C16:0) [cytosol]

13. 2-Acyl-sn-glycero-3-phosphoethanolamine (n-C16:1) transporter via facilitated diffusion (periplasm)
   2-Acyl-sn-glycero-3-phosphoethanolamine (n-C16:1) [periplasm] -> 2-Acyl-sn-glycero-3-phosphoethanolamine (n-C16:1) [cytosol]

14. 2-Acyl-sn-glycero-3-phosphoethanolamine (n-C18:0) transporter via facilitated diffusion (periplasm)
   2-Acyl-sn-glycero-3-phosphoethanolamine (n-C18:0) [periplasm] -> 2-Acyl-sn-glycero-3-phosphoethanolamine (n-C18:0) [cytosol]

15. 2-Acyl-sn-glycero-3-phosphoethanolamine (n-C18:1) transporter via facilitated diffusion (periplasm)
   2-Acyl-sn-glycero-3-phosphoethanolamine (n-C18:1) [periplasm] -> 2-Acyl-sn-glycero-3-phosphoethanolamine (n-C18:1) [cytosol]

16. H+/Isovalerate symport (periplasm)
   3-Methylbutanoic acid [periplasm] + H+ [periplasm] -> 3-Methylbutanoic acid [cytosol] + H+ [cytosol]
   Genes: NODE_7_length_190518_cov_130_448092_139

17. Na+/Isovalerate symport (periplasm)
   3-Methylbutanoic acid [periplasm] + Sodium [periplasm] -> 3-Methylbutanoic acid [cytosol] + Sodium [cytosol]
   Genes: NODE_7_length_190518_cov_130_448092_139

18. N-Acetyl-D-glucosamine transport via PEP:Pyr PTS  (periplasm)
   N-Acetyl-D-glucosamine [periplasm] + Phosphoenolpyruvate [cytosol] -> N-Acetyl-D-glucosamine 6-phosphate [cytosol] + Pyruvate [cytosol]
   Genes: NODE_13_length_166514_cov_121_423716_26 or (NODE_13_length_166514_cov_121_423716_26 and NODE_6_length_199475_cov_120_444864_78)

19. O-Acetyl-L-serine export via facilitated transport
   O-Acetyl-L-serine [cytosol] -> O-Acetyl-L-serine [periplasm]
   Genes: NODE_3_length_273681_cov_153_812664_13

20. Acetate reversible transport via proton symport (periplasm)
   Acetate [periplasm] + H+ [periplasm] -> Acetate [cytosol] + H+ [cytosol]
   Genes: NODE_7_length_190518_cov_130_448092_139

21. Na+/Acetate symport (periplasm)
   Acetate [periplasm] + Sodium [periplasm] -> Acetate [cytosol] + Sodium [cytosol]
   Genes: NODE_7_length_190518_cov_130_448092_139 or NODE_7_length_190518_cov_130_448092_144

22. Adenine transport via proton symport (reversible) (periplasm)
   Adenine [periplasm] + H+ [periplasm] -> Adenine [cytosol] + H+ [cytosol]
   Genes: NODE_11_length_182130_cov_123_929619_50

23. D-alanyl-D-alanine (DalaDala) transport via ABC system (periplasm)
   D-Alanyl-D-alanine [periplasm] + ATP [cytosol] + H2O [cytosol] -> ADP [cytosol] + D-Alanyl-D-alanine [cytosol] + H+ [cytosol] + Phosphate [cytosol]
   Genes: (NODE_17_length_123976_cov_125_242859_32 and NODE_18_length_115618_cov_124_087675_79 and NODE_19_length_90526_cov_128_319860_53) or (NODE_14_length_144254_cov_135_226811_36 and NODE_17_length_123976_cov_125_242859_32 and NODE_18_length_115618_cov_124_087675_79 and NODE_19_length_90526_cov_128_319860_53) or (NODE_19_length_90526_cov_128_319860_51 and NODE_19_length_90526_cov_128_319860_52 and NODE_4_length_202668_cov_128_744786_132 and NODE_4_length_202668_cov_128_744786_133) or (NODE_14_length_144254_cov_135_226811_34 and NODE_19_length_90526_cov_128_319860_51 and NODE_19_length_90526_cov_128_319860_52 and NODE_4_length_202668_cov_128_744786_132 and NODE_4_length_202668_cov_128_744786_133) or (NODE_19_length_90526_cov_128_319860_51 and NODE_19_length_90526_cov_128_319860_52 and NODE_1_length_588375_cov_128_804852_394 and NODE_4_length_202668_cov_128_744786_132 and NODE_4_length_202668_cov_128_744786_133)

24. L-alanine transport via ABC system (periplasm)
   L-Alanine [periplasm] + ATP [cytosol] + H2O [cytosol] -> ADP [cytosol] + L-Alanine [cytosol] + H+ [cytosol] + Phosphate [cytosol]
   Genes: (NODE_11_length_182130_cov_123_929619_21 and NODE_11_length_182130_cov_123_929619_22 and NODE_13_length_166514_cov_121_423716_65 and NODE_13_length_166514_cov_121_423716_69) or (NODE_11_length_182130_cov_123_929619_21 and NODE_11_length_182130_cov_123_929619_22 and NODE_13_length_166514_cov_121_423716_65 and NODE_13_length_166514_cov_121_423716_66 and NODE_13_length_166514_cov_121_423716_69) or (NODE_11_length_182130_cov_123_929619_22 and NODE_13_length_166514_cov_121_423716_65 and NODE_13_length_166514_cov_121_423716_66 and NODE_13_length_166514_cov_121_423716_68 and NODE_13_length_166514_cov_121_423716_69)

25. L-aspartate transport via ABC system (periplasm), EC 3.6.3.21
   L-Aspartate [periplasm] + ATP [cytosol] + H2O [cytosol] -> ADP [cytosol] + L-Aspartate [cytosol] + H+ [cytosol] + Phosphate [cytosol]
   Genes: (NODE_14_length_144254_cov_135_226811_81 and NODE_15_length_143756_cov_121_829537_20) or (NODE_15_length_143756_cov_121_829537_17 and NODE_15_length_143756_cov_121_829537_20)

26. Butanesulfonate transport via ABC system (periplasm)
   ATP [cytosol] + Butanesulfonate [periplasm] + H2O [cytosol] -> ADP [cytosol] + Butanesulfonate [cytosol] + H+ [cytosol] + Phosphate [cytosol]
   Genes: NODE_14_length_144254_cov_135_226811_66 or NODE_3_length_273681_cov_153_812664_202 or (NODE_1_length_588375_cov_128_804852_536 and NODE_1_length_588375_cov_128_804852_538) or (NODE_23_length_59425_cov_127_274769_42 and NODE_3_length_273681_cov_153_812664_202) or (NODE_3_length_273681_cov_153_812664_201 and NODE_3_length_273681_cov_153_812664_202) or (NODE_3_length_273681_cov_153_812664_202 and NODE_8_length_190419_cov_124_194287_77)

27. Butyrate transport via proton symport, reversible (periplasm)
   Butyrate (n-C4:0) [periplasm] + H+ [periplasm] -> Butyrate (n-C4:0) [cytosol] + H+ [cytosol]
   Genes: NODE_7_length_190518_cov_130_448092_139

28. Butyrate transport via sodium symport (periplasm)
   Butyrate (n-C4:0) [periplasm] + Sodium [periplasm] -> Butyrate (n-C4:0) [cytosol] + Sodium [cytosol]
   Genes: NODE_7_length_190518_cov_130_448092_139

29. Calcium transport via ABC system (periplasm), EC 3.6.3.8
   ATP [cytosol] + Calcium [periplasm] + H2O [cytosol] -> ADP [cytosol] + Calcium [cytosol] + H+ [cytosol] + Phosphate [cytosol]
   Genes: NODE_1_length_588375_cov_128_804852_373

30. Cadmium (Cd+2) transport out via proton antiport (periplasm)
   Cadmium [cytosol] + H+ [periplasm] + Potassium [periplasm] -> Cadmium [periplasm] + H+ [cytosol] + Potassium [cytosol]
   Genes: NODE_14_length_144254_cov_135_226811_14 or NODE_3_length_273681_cov_153_812664_268 or (NODE_14_length_144254_cov_135_226811_14 and NODE_3_length_273681_cov_153_812664_268)

31. Cellobiose transport via PEPPyr PTS
   Cellobiose [extracellular space] + Phosphoenolpyruvate [cytosol] -> 6-Phospho-beta-D-glucosyl-(1,4)-D-glucose [cytosol] + Pyruvate [cytosol]
   Genes: NODE_17_length_123976_cov_125_242859_26

32. L-Cysteinylglycine (Cys-Gly) transport via ABC system (periplasm)
   ATP [cytosol] + Cys Gly [periplasm] + H2O [cytosol] -> ADP [cytosol] + Cys Gly [cytosol] + H+ [cytosol] + Phosphate [cytosol]
   Genes: (NODE_19_length_90526_cov_128_319860_51 and NODE_19_length_90526_cov_128_319860_52 and NODE_4_length_202668_cov_128_744786_132 and NODE_4_length_202668_cov_128_744786_133) or (NODE_14_length_144254_cov_135_226811_34 and NODE_19_length_90526_cov_128_319860_51 and NODE_19_length_90526_cov_128_319860_52 and NODE_4_length_202668_cov_128_744786_132 and NODE_4_length_202668_cov_128_744786_133) or (NODE_19_length_90526_cov_128_319860_51 and NODE_19_length_90526_cov_128_319860_52 and NODE_1_length_588375_cov_128_804852_394 and NODE_4_length_202668_cov_128_744786_132 and NODE_4_length_202668_cov_128_744786_133)

33. Choline transport via ABC system (periplasm)
   ATP [cytosol] + Choline [periplasm] + H2O [cytosol] -> ADP [cytosol] + Choline [cytosol] + H+ [cytosol] + Phosphate [cytosol]
   Genes: NODE_1_length_588375_cov_128_804852_444

34. CO2 transporter via diffusion (periplasm)
   CO2 [periplasm] <-> CO2 [cytosol]
   Genes: none (spontaneous)

35. Cobalt transport out via proton antiporter (periplasm)
   Co2+ [cytosol] + H+ [periplasm] + Potassium [periplasm] -> Co2+ [periplasm] + H+ [cytosol] + Potassium [cytosol]
   Genes: NODE_14_length_144254_cov_135_226811_14 or NODE_3_length_273681_cov_153_812664_268 or (NODE_14_length_144254_cov_135_226811_14 and NODE_3_length_273681_cov_153_812664_268)

36. Crotonobetaine transport via ABC system (periplasm)
   ATP [cytosol] + Crotonobetaine [periplasm] + H2O [cytosol] -> ADP [cytosol] + Crotonobetaine [cytosol] + H+ [cytosol] + Phosphate [cytosol]
   Genes: NODE_3_length_273681_cov_153_812664_161 or (NODE_3_length_273681_cov_153_812664_161 and NODE_3_length_273681_cov_153_812664_162)

37. Cronobetaine outward transport (H+ antiport)
   Crotonobetaine [periplasm] + H+ [periplasm] <-> Crotonobetaine [cytosol] + H+ [cytosol]

38. Copper transport via ABC system (periplasm), EC 3.6.3.4
   ATP [cytosol] + Copper [periplasm] + H2O [cytosol] -> ADP [cytosol] + Copper [cytosol] + H+ [cytosol] + Phosphate [cytosol]
   Genes: NODE_16_length_139132_cov_121_206810_32 and NODE_27_length_30848_cov_148_670729_23

39. L-cysteine export via ABC system (cytoplasm to periplasm), EC 3.6.3.21
   ATP [cytosol] + L-Cysteine [cytosol] + H2O [cytosol] -> ADP [cytosol] + L-Cysteine [periplasm] + H+ [cytosol] + Phosphate [cytosol]
   Genes: NODE_1_length_588375_cov_128_804852_334

40. L-cysteine export via facilitated transport
   L-Cysteine [cytosol] -> L-Cysteine [periplasm]
   Genes: NODE_3_length_273681_cov_153_812664_13

41. D-alanine transport in via proton symport (periplasm)
   D-Alanine [periplasm] + H+ [periplasm] -> D-Alanine [cytosol] + H+ [cytosol]
   Genes: NODE_1_length_588375_cov_128_804852_363

42. Ethanesulfonate transport via ABC system (periplasm)
   ATP [cytosol] + Ethanesulfonate [periplasm] + H2O [cytosol] -> ADP [cytosol] + Ethanesulfonate [cytosol] + H+ [cytosol] + Phosphate [cytosol]
   Genes: (NODE_1_length_588375_cov_128_804852_536 and NODE_1_length_588375_cov_128_804852_538) or (NODE_23_length_59425_cov_127_274769_42 and NODE_3_length_273681_cov_153_812664_202) or (NODE_3_length_273681_cov_153_812664_201 and NODE_3_length_273681_cov_153_812664_202) or (NODE_3_length_273681_cov_153_812664_202 and NODE_8_length_190419_cov_124_194287_77)

43. Formaldehyde transport via diffusion (periplasm)
   Formaldehyde [periplasm] <-> Formaldehyde [cytosol]
   Genes: none (spontaneous)

44. Iron (III) transport via ABC system (GTP) (periplasm)
   Iron (Fe3+) [periplasm] + GTP [cytosol] + H2O [cytosol] -> Iron (Fe3+) [cytosol] + GDP [cytosol] + H+ [cytosol] + Phosphate [cytosol]
   Genes: NODE_6_length_199475_cov_120_444864_58

45. Enterochelin transport (secretion)
   Enterochelin [cytosol] + H+ [periplasm] -> Enterochelin [periplasm] + H+ [cytosol]
   Genes: NODE_4_length_202668_cov_128_744786_54

46. Fructose transport via PEP:Pyr PTS (f6p generating) (periplasm)
   D-Fructose [periplasm] + Phosphoenolpyruvate [cytosol] -> D-Fructose 6-phosphate [cytosol] + Pyruvate [cytosol]
   Genes: NODE_13_length_166514_cov_121_423716_26

47. Sn-glycerol-3-phosphocholine transport via ABC system (periplasm)
   ATP [cytosol] + Sn-Glycero-3-phosphocholine [periplasm] + H2O [cytosol] -> ADP [cytosol] + Sn-Glycero-3-phosphocholine [cytosol] + H+ [cytosol] + Phosphate [cytosol]
   Genes: (NODE_10_length_183743_cov_134_792825_145 and NODE_1_length_588375_cov_128_804852_338 and NODE_3_length_273681_cov_153_812664_225) or (NODE_10_length_183743_cov_134_792825_145 and NODE_1_length_588375_cov_128_804852_338 and NODE_7_length_190518_cov_130_448092_29) or (NODE_1_length_588375_cov_128_804852_338 and NODE_20_length_89008_cov_125_962117_23 and NODE_20_length_89008_cov_125_962117_46)

48. Sn-glycerol-3-phosphoethanolamine transport via ABC system (periplasm)
   ATP [cytosol] + Sn-Glycero-3-phosphoethanolamine [periplasm] + H2O [cytosol] -> ADP [cytosol] + Sn-Glycero-3-phosphoethanolamine [cytosol] + H+ [cytosol] + Phosphate [cytosol]
   Genes: (NODE_10_length_183743_cov_134_792825_145 and NODE_1_length_588375_cov_128_804852_338 and NODE_3_length_273681_cov_153_812664_225) or (NODE_10_length_183743_cov_134_792825_145 and NODE_1_length_588375_cov_128_804852_338 and NODE_7_length_190518_cov_130_448092_29) or (NODE_1_length_588375_cov_128_804852_338 and NODE_20_length_89008_cov_125_962117_23 and NODE_20_length_89008_cov_125_962117_46)

49. Sn-glycerol-3-phosphoglycerol transport via ABC system (periplasm)
   ATP [cytosol] + Glycerophosphoglycerol [periplasm] + H2O [cytosol] -> ADP [cytosol] + Glycerophosphoglycerol [cytosol] + H+ [cytosol] + Phosphate [cytosol]
   Genes: (NODE_10_length_183743_cov_134_792825_145 and NODE_1_length_588375_cov_128_804852_338 and NODE_3_length_273681_cov_153_812664_225) or (NODE_10_length_183743_cov_134_792825_145 and NODE_1_length_588375_cov_128_804852_338 and NODE_7_length_190518_cov_130_448092_29) or (NODE_1_length_588375_cov_128_804852_338 and NODE_20_length_89008_cov_125_962117_23 and NODE_20_length_89008_cov_125_962117_46)

50. Sn-glycerol-3-phosphoethanolamine transport via ABC system (periplasm)
   ATP [cytosol] + Sn-Glycero-3-phospho-1-inositol [periplasm] + H2O [cytosol] -> ADP [cytosol] + Sn-Glycero-3-phospho-1-inositol [cytosol] + H+ [cytosol] + Phosphate [cytosol]
   Genes: (NODE_10_length_183743_cov_134_792825_145 and NODE_1_length_588375_cov_128_804852_338 and NODE_3_length_273681_cov_153_812664_225) or (NODE_10_length_183743_cov_134_792825_145 and NODE_1_length_588375_cov_128_804852_338 and NODE_7_length_190518_cov_130_448092_29) or (NODE_1_length_588375_cov_128_804852_338 and NODE_20_length_89008_cov_125_962117_23 and NODE_20_length_89008_cov_125_962117_46)

51. Sn-glycerol-3-phosphoserine transport via ABC system (periplasm)
   ATP [cytosol] + Glycerophosphoserine [periplasm] + H2O [cytosol] -> ADP [cytosol] + Glycerophosphoserine [cytosol] + H+ [cytosol] + Phosphate [cytosol]
   Genes: (NODE_10_length_183743_cov_134_792825_145 and NODE_1_length_588375_cov_128_804852_338 and NODE_3_length_273681_cov_153_812664_225) or (NODE_10_length_183743_cov_134_792825_145 and NODE_1_length_588375_cov_128_804852_338 and NODE_7_length_190518_cov_130_448092_29) or (NODE_1_length_588375_cov_128_804852_338 and NODE_20_length_89008_cov_125_962117_23 and NODE_20_length_89008_cov_125_962117_46)

52. D-galactose transport via ABC system (periplasm), EC 3.6.3.17
   ATP [cytosol] + D-Galactose [periplasm] + H2O [cytosol] -> ADP [cytosol] + D-Galactose [cytosol] + H+ [cytosol] + Phosphate [cytosol]
   Genes: NODE_1_length_588375_cov_128_804852_407 or NODE_9_length_190118_cov_125_952295_14 or (NODE_1_length_588375_cov_128_804852_406 and NODE_1_length_588375_cov_128_804852_407) or (NODE_7_length_190518_cov_130_448092_77 and NODE_7_length_190518_cov_130_448092_78 and NODE_7_length_190518_cov_130_448092_79) or (NODE_7_length_190518_cov_130_448092_77 and NODE_7_length_190518_cov_130_448092_78 and NODE_7_length_190518_cov_130_448092_80) or (NODE_7_length_190518_cov_130_448092_77 and NODE_7_length_190518_cov_130_448092_78 and NODE_7_length_190518_cov_130_448092_79 and NODE_7_length_190518_cov_130_448092_80)

53. D-glucarate transport via proton symport, reversible (periplasm)
   D-Glucarate [periplasm] + H+ [periplasm] -> D-Glucarate [cytosol] + H+ [cytosol]
   Genes: NODE_8_length_190419_cov_124_194287_147

54. D-glucose transport via ABC system (periplasm), EC 3.6.3.17
   ATP [cytosol] + D-Glucose [periplasm] + H2O [cytosol] -> ADP [cytosol] + D-Glucose [cytosol] + H+ [cytosol] + Phosphate [cytosol]
   Genes: NODE_1_length_588375_cov_128_804852_407 or NODE_9_length_190118_cov_125_952295_14 or (NODE_1_length_588375_cov_128_804852_406 and NODE_1_length_588375_cov_128_804852_407)

55. D-glucose transport via PEP:Pyr PTS (periplasm)
   D-Glucose [periplasm] + Phosphoenolpyruvate [cytosol] -> D-Glucose 6-phosphate [cytosol] + Pyruvate [cytosol]
   Genes: NODE_13_length_166514_cov_121_423716_26

56. L-glutamate transport via ABC system (periplasm), EC 3.6.3.21
   ATP [cytosol] + L-Glutamate [periplasm] + H2O [cytosol] -> ADP [cytosol] + L-Glutamate [cytosol] + H+ [cytosol] + Phosphate [cytosol]
   Genes: (NODE_14_length_144254_cov_135_226811_81 and NODE_15_length_143756_cov_121_829537_20) or (NODE_15_length_143756_cov_121_829537_17 and NODE_15_length_143756_cov_121_829537_20)

57. Sn-Glycerol 3-phosphate transport via ABC system (periplasm), EC 3.6.3.20
   ATP [cytosol] + Glycerol 3-phosphate [periplasm] + H2O [cytosol] -> ADP [cytosol] + Glycerol 3-phosphate [cytosol] + H+ [cytosol] + Phosphate [cytosol]
   Genes: (NODE_10_length_183743_cov_134_792825_145 and NODE_1_length_588375_cov_128_804852_338 and NODE_3_length_273681_cov_153_812664_225) or (NODE_10_length_183743_cov_134_792825_145 and NODE_1_length_588375_cov_128_804852_338 and NODE_7_length_190518_cov_130_448092_29) or (NODE_1_length_588375_cov_128_804852_338 and NODE_20_length_89008_cov_125_962117_23 and NODE_20_length_89008_cov_125_962117_46)

58. Glycolate transport via sodium symport (periplasm)
   Glycolate [periplasm] + Sodium [periplasm] -> Glycolate [cytosol] + Sodium [cytosol]
   Genes: NODE_7_length_190518_cov_130_448092_144

59. Glycerol transport via channel (periplasm)
   Glycerol [cytosol] <-> Glycerol [periplasm]
   Genes: none (spontaneous)

60. Guanine transport in via proton symport (periplasm)
   Guanine [periplasm] + H+ [periplasm] -> Guanine [cytosol] + H+ [cytosol]
   Genes: NODE_11_length_182130_cov_123_929619_50

61. Guanine transport via diffusion (periplasm)
   Guanine [periplasm] <-> Guanine [cytosol]

62. H2O transport via diffusion (periplasm)
   H2O [periplasm] <-> H2O [cytosol]
   Genes: NODE_17_length_123976_cov_125_242859_94 or NODE_1_length_588375_cov_128_804852_215 (can also be spontaneous)

63. Mercury  Hg2  transport via diffusion  periplasm to cytoplasm
   Mercury charged 2 [periplasm] -> Mercury charged 2 [cytosol]

64. L-histidine transport via ABC system (periplasm), EC 3.6.3.21
   ATP [cytosol] + H2O [cytosol] + L-Histidine [periplasm] -> ADP [cytosol] + H+ [cytosol] + L-Histidine [cytosol] + Phosphate [cytosol]
   Genes: NODE_14_length_144254_cov_135_226811_80

65. L-histidine reversible transport via proton symport (periplasm)
   H+ [periplasm] + L-Histidine [periplasm] -> H+ [cytosol] + L-Histidine [cytosol]
   Genes: NODE_1_length_588375_cov_128_804852_206

66. H+/K+ gastric/non-gastric P-ATPase and ABC ATPase (periplasm), EC 3.6.3.10, 3.6.3.12
   ATP [cytosol] + H2O [cytosol] + Potassium [periplasm] -> ADP [cytosol] + H+ [periplasm] + Potassium [cytosol] + Phosphate [cytosol]
   Genes: NODE_3_length_273681_cov_153_812664_182

67. Hypoxanthine transport in via proton symport (periplasm)
   H+ [periplasm] + Hypoxanthine [periplasm] -> H+ [cytosol] + Hypoxanthine [cytosol]
   Genes: NODE_11_length_182130_cov_123_929619_50

68. Hypoxanthine transport (periplasm)
   Hypoxanthine [periplasm] <-> Hypoxanthine [cytosol]

69. L-isoleucine transport via ABC system (periplasm)
   ATP [cytosol] + H2O [cytosol] + L-Isoleucine [periplasm] -> ADP [cytosol] + H+ [cytosol] + L-Isoleucine [cytosol] + Phosphate [cytosol]
   Genes: (NODE_11_length_182130_cov_123_929619_21 and NODE_11_length_182130_cov_123_929619_22 and NODE_13_length_166514_cov_121_423716_65 and NODE_13_length_166514_cov_121_423716_69) or (NODE_11_length_182130_cov_123_929619_22 and NODE_13_length_166514_cov_121_423716_65 and NODE_13_length_166514_cov_121_423716_66 and NODE_14_length_144254_cov_135_226811_106) or (NODE_11_length_182130_cov_123_929619_21 and NODE_11_length_182130_cov_123_929619_22 and NODE_13_length_166514_cov_121_423716_65 and NODE_13_length_166514_cov_121_423716_66 and NODE_13_length_166514_cov_121_423716_69) or (NODE_11_length_182130_cov_123_929619_22 and NODE_13_length_166514_cov_121_423716_65 and NODE_13_length_166514_cov_121_423716_66 and NODE_13_length_166514_cov_121_423716_68 and NODE_13_length_166514_cov_121_423716_69) or (NODE_14_length_144254_cov_135_226811_102 and NODE_14_length_144254_cov_135_226811_103 and NODE_14_length_144254_cov_135_226811_104 and NODE_14_length_144254_cov_135_226811_105 and NODE_14_length_144254_cov_135_226811_106)

70. Isethionate transport via ABC system (periplasm)
   ATP [cytosol] + H2O [cytosol] + Isethionic acid [periplasm] -> ADP [cytosol] + H+ [cytosol] + Isethionic acid [cytosol] + Phosphate [cytosol]
   Genes: NODE_14_length_144254_cov_135_226811_66 or NODE_3_length_273681_cov_153_812664_202 or (NODE_1_length_588375_cov_128_804852_536 and NODE_1_length_588375_cov_128_804852_538) or (NODE_23_length_59425_cov_127_274769_42 and NODE_3_length_273681_cov_153_812664_202) or (NODE_3_length_273681_cov_153_812664_201 and NODE_3_length_273681_cov_153_812664_202) or (NODE_3_length_273681_cov_153_812664_202 and NODE_8_length_190419_cov_124_194287_77)

71. Lactose transport via proton aniport (periplasm)
   H+ [periplasm] + Lactose [cytosol] -> H+ [cytosol] + Lactose [periplasm]
   Genes: NODE_1_length_588375_cov_128_804852_263

72. L-leucine transport via ABC system (periplasm)
   ATP [cytosol] + H2O [cytosol] + L-Leucine [periplasm] -> ADP [cytosol] + H+ [cytosol] + L-Leucine [cytosol] + Phosphate [cytosol]
   Genes: (NODE_11_length_182130_cov_123_929619_21 and NODE_11_length_182130_cov_123_929619_22 and NODE_13_length_166514_cov_121_423716_65) or (NODE_11_length_182130_cov_123_929619_21 and NODE_11_length_182130_cov_123_929619_22 and NODE_13_length_166514_cov_121_423716_65 and NODE_13_length_166514_cov_121_423716_66) or (NODE_11_length_182130_cov_123_929619_21 and NODE_11_length_182130_cov_123_929619_22 and NODE_13_length_166514_cov_121_423716_65 and NODE_13_length_166514_cov_121_423716_69) or (NODE_11_length_182130_cov_123_929619_22 and NODE_13_length_166514_cov_121_423716_65 and NODE_13_length_166514_cov_121_423716_66 and NODE_13_length_166514_cov_121_423716_68) or (NODE_11_length_182130_cov_123_929619_22 and NODE_13_length_166514_cov_121_423716_65 and NODE_13_length_166514_cov_121_423716_66 and NODE_14_length_144254_cov_135_226811_106) or (NODE_11_length_182130_cov_123_929619_21 and NODE_11_length_182130_cov_123_929619_22 and NODE_13_length_166514_cov_121_423716_65 and NODE_13_length_166514_cov_121_423716_66 and NODE_13_length_166514_cov_121_423716_69) or (NODE_11_length_182130_cov_123_929619_22 and NODE_13_length_166514_cov_121_423716_65 and NODE_13_length_166514_cov_121_423716_66 and NODE_13_length_166514_cov_121_423716_68 and NODE_13_length_166514_cov_121_423716_69) or (NODE_14_length_144254_cov_135_226811_102 and NODE_14_length_144254_cov_135_226811_103 and NODE_14_length_144254_cov_135_226811_104 and NODE_14_length_144254_cov_135_226811_105 and NODE_14_length_144254_cov_135_226811_106)

73. Maltohexaose transport via ABC system (periplasm)
   ATP [cytosol] + H2O [cytosol] + Maltohexaose [periplasm] -> ADP [cytosol] + H+ [cytosol] + Maltohexaose [cytosol] + Phosphate [cytosol]
   Genes: (NODE_1_length_588375_cov_128_804852_338 and NODE_23_length_59425_cov_127_274769_12) or (NODE_15_length_143756_cov_121_829537_87 and NODE_1_length_588375_cov_128_804852_338 and NODE_23_length_59425_cov_127_274769_12)

74. L-methionine transport via ABC system (periplasm)
   ATP [cytosol] + H2O [cytosol] + L-Methionine [periplasm] -> ADP [cytosol] + H+ [cytosol] + L-Methionine [cytosol] + Phosphate [cytosol]
   Genes: NODE_13_length_166514_cov_121_423716_114 or (NODE_13_length_166514_cov_121_423716_114 and NODE_1_length_588375_cov_128_804852_169) or (NODE_1_length_588375_cov_128_804852_169 and NODE_1_length_588375_cov_128_804852_170)